# C5-Branched dibasic acid metabolism - Labrenzia sp. PHM005
KEGG pathway labp00660
Organism: Labrenzia sp. PHM005 (Prokaryotes > Bacteria > Alphaproteobacteria > Labrenzia)
Derived from the reference map by orthology, which does not show that the pathway is active here.
Class: Metabolism > Carbohydrate metabolism

[Isoleucine biosynthesis, pyruvate => 2-oxobutanoate (module M00535, partly present)]
Step 1: Pyruvate => (R)-2-Methylmalate. Reaction R07399. No gene is listed for this step.
Step 2: (R)-2-Methylmalate <=> 2-Methylmaleate. (R)-2-Methylmalate <=> 2-Methylmaleate + H2O (R03896, EC 4.2.1.35). Catalysed by 3-isopropylmalate/(R)-2-methylmalate dehydratase large subunit: leuC (FJ695_04900), leuC (FJ695_25300); 3-isopropylmalate/(R)-2-methylmalate dehydratase small subunit: leuD (FJ695_05290), leuD (FJ695_25295).
Step 3: 2-Methylmaleate <=> D-erythro-3-Methylmalate. 2-Methylmaleate + H2O <=> D-erythro-3-Methylmalate (R03898, EC 4.2.1.35). Catalysed by 3-isopropylmalate/(R)-2-methylmalate dehydratase large subunit: leuC; 3-isopropylmalate/(R)-2-methylmalate dehydratase small subunit: leuD.
Step 4: D-erythro-3-Methylmalate <=> 2-Oxobutanoate. 2-Oxobutanoate + CO2 + NADH + H+ <=> D-erythro-3-Methylmalate + NAD+ (R00994, EC 1.1.1.85). Catalysed by 3-isopropylmalate dehydrogenase: leuB (FJ695_06600), FJ695_09680.

[Further reactions]
  Pyruvate => Parapyruvate. Parapyruvate <=> 2 Pyruvate (R00008, EC 4.1.3.17). Catalysed by 4-hydroxy-4-methyl-2-oxoglutarate aldolase: FJ695_05580.
  Pyruvate => (S)-2-Acetolactate. (S)-2-Acetolactate + CO2 <=> 2 Pyruvate (R00226, EC 2.2.1.6). Catalysed by acetolactate synthase I/II/III large subunit: FJ695_22905, FJ695_27055, FJ695_01310, FJ695_06750, FJ695_10580, FJ695_12300, FJ695_12890, FJ695_23360; acetolactate synthase I/III small subunit: ilvN (FJ695_12885).
  Propanoyl-CoA + Glyoxylate <=> L-erythro-3-Methylmalyl-CoA (R00934, EC 4.1.3.24). Catalysed by malyl-CoA/(S)-citramalyl-CoA lyase: FJ695_18280.
  L-erythro-3-Methylmalyl-CoA <=> 2-Methylfumaryl-CoA. L-erythro-3-Methylmalyl-CoA <=> 2-Methylfumaryl-CoA + H2O (R05076, EC 4.2.1.148). Catalysed by 2-methylfumaryl-CoA hydratase: FJ695_06270.
  Itaconate <=> Itaconyl-CoA. ATP + Itaconate + CoA <=> ADP + Orthophosphate + Itaconyl-CoA (R02404, EC 6.2.1.5). Catalysed by succinyl-CoA synthetase alpha subunit: sucD (FJ695_01740); succinyl-CoA synthetase beta subunit: sucC (FJ695_01745).
  (3S)-Citramalyl-CoA <=> Pyruvate. (3S)-Citramalyl-CoA <=> Acetyl-CoA + Pyruvate (R00237, EC 4.1.3.25). Catalysed by malyl-CoA/(S)-citramalyl-CoA lyase: FJ695_18280.
